Histidine metabolism in Listeria monocytogenes J0161
Subsystem of Listeria_monocytogenes_J0161_FSL_R2_499 (opencobra/cobratoolbox), a genome-scale metabolic model of Listeria monocytogenes J0161. It holds 12 reactions and 12 genes.

- ATP + 5-Phospho-alpha-D-ribose 1-diphosphate -> Diphosphate + 1-(5-Phosphoribosyl)-ATP in the cytosol. ATP phosphoribosyltransferase (EC 2.4.2.17), encoded by 393130.11.peg.612 and 393130.11.peg.611.
- H2O + 1-(5-Phosphoribosyl)-ATP -> H+ + Diphosphate + 1-(5-Phosphoribosyl)-AMP in the cytosol. phosphoribosyl-ATP pyrophosphatase (EC 3.6.1.31), encoded by 393130.11.peg.604 and 393130.11.peg.605.
- H2O + 1-(5-Phosphoribosyl)-AMP -> 1-(5-Phosphoribosyl)-5-[(5-phosphoribosylamino)methylideneamino]imidazole-4-carboxamide in the cytosol. phosphoribosyl-AMP cyclohydrolase (EC 3.5.4.19), encoded by 393130.11.peg.604 and 393130.11.peg.605.
- 1-(5-Phosphoribosyl)-5-[(5-phosphoribosylamino)methylideneamino]imidazole-4-carboxamide <-> 5-[(5-phospho-1-deoxyribulos-1-ylamino)methylideneamino]-1-(5-phosphoribosyl)imidazole-4-carboxamide in the cytosol. 1-(5-phosphoribosyl)-5-[(5-phosphoribosylamino)methylideneamino)imidazole-4-carboxamide isomerase (EC 5.3.1.16), encoded by 393130.11.peg.607.
- L-glutamine + 5-[(5-phospho-1-deoxyribulos-1-ylamino)methylideneamino]-1-(5-phosphoribosyl)imidazole-4-carboxamide -> H+ + L-glutamate(1-) + 5-Amino-1-(5-Phospho-D-ribosyl)imidazole-4-carboxamide + D-erythro-1-(Imidazol-4-yl)glycerol 3-phosphate in the cytosol. Imidazole-glycerol-3-phosphate synthase (EC 2.4.2.-, 4.1.3.-, 4.3.2.), encoded by 393130.11.peg.608 or 393130.11.peg.1152.
- D-erythro-1-(Imidazol-4-yl)glycerol 3-phosphate -> H2O + 3-(Imidazol-4-yl)-2-oxopropyl phosphate in the cytosol. imidazoleglycerol-phosphate dehydratase (EC 4.2.1.19), encoded by 393130.11.peg.609.
- 2-Oxoglutarate + L-Histidinol phosphate <-> L-glutamate(1-) + 3-(Imidazol-4-yl)-2-oxopropyl phosphate in the cytosol. Histidinol-phosphate aminotransferase (EC 2.6.1.9), encoded by 393130.11.peg.1973.
- H2O + L-Histidinol phosphate -> phosphate + L-Histidinol in the cytosol. histidinol-phosphatase (EC 3.1.3.15), encoded by 393130.11.peg.613.
- H2O + 2 NAD+ + L-Histidinol -> 3 H+ + 2 NADH + L-histidine in the cytosol. histidinol dehydrogenase (EC 1.1.1.23), encoded by 393130.11.peg.610.
- NAD+ + L-Histidinol <-> H+ + NADH + L-Histidinal in the cytosol. L-histidinol:NAD+ oxidoreductase, encoded by 393130.11.peg.610.
- H2O + NAD+ + L-Histidinal -> 2 H+ + NADH + L-histidine in the cytosol. L-histidinal:NAD+ oxidoreductase, encoded by 393130.11.peg.610.
- H2O + Indole-3-acetamide -> Ammonium + indole-3-acetate in the cytosol. iad[c] amidohydrolase, encoded by 393130.11.peg.300.

Genes: 393130.11.peg.612, 393130.11.peg.611, 393130.11.peg.610, 393130.11.peg.613, 393130.11.peg.1973, 393130.11.peg.608, 393130.11.peg.1152, 393130.11.peg.609, 393130.11.peg.300, 393130.11.peg.604, 393130.11.peg.605, 393130.11.peg.607